# Cardiolipin Biosynthesis CL(15:0/15:1(11Z)/16:0/18:1(11Z)) (SMP0010657, PW011515)

Organism: Saccharomyces cerevisiae
Category: Metabolite Pathway / Metabolic

## Summary
The biosynthesis of cardiolipin (CL) begins in the endoplasmic reticulum. Glycerone phosphate interacts with an NADPH resulting in the release of NADP and glycerol 3-phosphate. Glycerol 3-phosphate reacts with glycerol-3-phosphate O-acyltransferase resulting in the release of 1-acyl-sn-glycerol 3-phosphate (lysophosphatidic acid or LysoPA). The resulting compound reacts with an acyl-CoA via lysophosphatidate acyltransferase, resulting in the release of a phosphatidic acid (PA or 1,2-diacyl-sn-glycerol 3-phosphate). Phosphatidic acid is transported to the mitochondrial outer membrane. Once in, it gets transported into the mitochondrial inner membrane. The phosphatidic acid reacts with cytidine triphosphate through a phosphatidate cytidyltransferase resulting in the release of a CDP-diacylglycerol (CDP-DG). The resulting compound reacts with a glycerol 3-phosphate through a CDP-diacylglycerol-glycerol-3-phosphate 3-phosphatidyltransferase resulting in the release of cytidine monophosphate and phosphatidylglycerophosphate (PGP). PGP reacts with phosphatidylglycerophosphatase GEP4 resulting in the release of phosphatidylglycerol (PG). PG reacts with a CDP-DG through a cardiolipin synthase resulting in the release of CL and cytidine monophosphate. Cardiolipin remodelling begins with the removal of an acyl chain to form 1-monolysocardiolipin (1-MLCL) via the lipase Cld1p. This is followed by the enzyme Taz1p transferring an acyl chain from a phospholipid (e.g. phosphatidylcholine) to reform cardiolipin.

## Proteins
Glycerol-3-phosphate O-acyltransferase 2 (GPT2, P36148); Glycerol-3-phosphate O-acyltransferase 1 (SCT1, P32784); acyl-CoA:lyso-phospholipid acyltransferase (ALE1, Q08548); Probable 1-acyl-sn-glycerol-3-phosphate acyltransferase (SLC1, P33333); Lipase 4 (TGL4, P36165); Lysophosphatidic acid:oleoyl-CoA acyltransferase 1 (LOA1, Q06508); Lipase 5 (TGL5, Q12043); CDP-diacylglycerol--glycerol-3-phosphate 3-phosphatidyltransferase (PGS1, P25578); Phosphatidate cytidylyltransferase, mitochondrial (TAM41, P53230); Phosphatidylglycerophosphatase GEP4, mitochondrial (GEP4, P38812); Protein UPS1, mitochondrial (UPS1, Q05776); Mitochondrial distribution and morphology protein 34 (MDM34, P53083); Phosphatidate cytidylyltransferase (CDS1, P38221); Mitochondrial distribution and morphology protein 35 (MDM35, O60200); Maintenance of mitochondrial morphology protein 1 (MMM1, P41800); Mitochondrial distribution and morphology protein 10 (MDM10, P18409); Mitochondrial distribution and morphology protein 12 (MDM12, Q92328); Cardiolipin synthase (CMP-forming) (CRD1, Q07560); lipase Cldp1 (CENPK1137D_3078, N1P9W4); transacylase Taz1p (CENPK1137D_1833, N1NWI7)

## Metabolites
(2E)-Hexadecenoyl-CoA; 1-MLCL(0:0/16:0/16:0/16:0); 1-palmitoylglycerol 3-phosphate; 2-MLCL(16:0/16:0/16:0/0:0); CDP-DG(15:0/15:1(11Z)); CDP-DG(16:0/18:1(11Z)); CL(15:0/15:1(11Z)/16:0/18:1(11Z)); Coenzyme A; Cytidine monophosphate; Cytidine triphosphate; Glycerol 3-phosphate; Glycerone phosphate; Hydrogen Ion; NADP; NADPH; PA(15:0/15:1(11Z)); PG(15:0/15:1(11Z)); PGP(15:0/15:1(11Z)); Palmityl-CoA; Phosphate; Pyrophosphate; Water

## Reactions and transport
1. Hydrogen Ion + Glycerone phosphate + NADPH => NADP + Glycerol 3-phosphate
2. (2E)-Hexadecenoyl-CoA + Glycerol 3-phosphate => Coenzyme A + 1-palmitoylglycerol 3-phosphate; catalysed by Glycerol-3-phosphate O-acyltransferase (GPT2, SCT1)
3. Palmityl-CoA + 1-palmitoylglycerol 3-phosphate => Coenzyme A + PA(15:0/15:1(11Z)); catalysed by oleoyl-CoA: lysophosphatidate acyltransferase (LOA1, ALE1, TGL4, SLC1, TGL5)
4. Transport: PA(15:0/15:1(11Z)) [Mitochondrial Outer Membrane] => PA(15:0/15:1(11Z)) [Inner Membrane]; transporter: Ups1/Mdm35p heterodimer (UPS1, MDM35)
5. Transport: PA(15:0/15:1(11Z)) [Endoplasmic Reticulum] => PA(15:0/15:1(11Z)) [Mitochondrial Outer Membrane]; transporter: ERMES COMPLEX (MMM1, MDM12, MDM10, MDM34)
6. PA(15:0/15:1(11Z)) + Cytidine triphosphate + Hydrogen Ion => CDP-DG(15:0/15:1(11Z)) + Pyrophosphate; catalysed by Phosphatidate cytidylyltransferase (CDS1, TAM41); EC 2.7.7.41
7. CDP-DG(15:0/15:1(11Z)) + Glycerol 3-phosphate => Cytidine monophosphate + Hydrogen Ion + PGP(15:0/15:1(11Z)); catalysed by CDP-diacylglycerol--glycerol-3-phosphate 3-phosphatidyltransferase (PGS1); EC 2.7.8.5
8. Water + PGP(15:0/15:1(11Z)) => PG(15:0/15:1(11Z)) + Phosphate; catalysed by Phosphatidylglycerophosphatase GEP4, mitochondrial (GEP4); EC 3.1.3.27
9. PG(15:0/15:1(11Z)) + CDP-DG(16:0/18:1(11Z)) => Cytidine monophosphate + Hydrogen Ion + CL(15:0/15:1(11Z)/16:0/18:1(11Z)); catalysed by Cardiolipin synthase (CMP-forming) (CRD1); EC 2.7.8.41
10. CL(15:0/15:1(11Z)/16:0/18:1(11Z)) => CL(15:0/15:1(11Z)/16:0/18:1(11Z)) (the change is not specified)
11. CL(15:0/15:1(11Z)/16:0/18:1(11Z)) => 1-MLCL(0:0/16:0/16:0/16:0); catalysed by lipase Cldp1 (CENPK1137D_3078)
12. 1-MLCL(0:0/16:0/16:0/16:0) => 2-MLCL(16:0/16:0/16:0/0:0)
13. 2-MLCL(16:0/16:0/16:0/0:0) => 2-MLCL(16:0/16:0/16:0/0:0) (the change is not specified)
14. 2-MLCL(16:0/16:0/16:0/0:0) => CL(15:0/15:1(11Z)/16:0/18:1(11Z)); catalysed by transacylase Taz1p (CENPK1137D_1833)

## References
PMID 8196651, PMID 7961476, PMID 15210723, PMID 7476212, PMID 8789261, PMID 9169874, PMID 11544256, PMID 8196765, PMID 24374639, PMID 7608137, PMID 1332308, PMID 8972579, PMID 8203164